Pentose phosphate pathway - Ectopseudomonas mendocina NK-01
KEGG pathway pmk00030
Organism: Ectopseudomonas mendocina NK-01 (Prokaryotes > Bacteria > other Gammaproteobacteria > Ectopseudomonas)
Genes are placed on KEGG's reference pathway by orthology. The organism may not use every step.
Class: Metabolism > Carbohydrate metabolism

The pentose phosphate pathway is a process of glucose turnover that produces NADPH as reducing equivalents and pentoses as essential parts of nucleotides. There are two different phases in the pathway. One is irreversible oxidative phase in which glucose-6P is converted to ribulose-5P by oxidative decarboxylation, and NADPH is generated. The other is reversible non-oxidative phase in which phosphorylated sugars are interconverted to generate xylulose-5P, ribulose-5P, and ribose-5P. Phosphoribosyl pyrophosphate (PRPP) formed from ribose-5P is an activated compound used in the biosynthesis of histidine and purine/pyrimidine nucleotides. This pathway map also shows the Entner-Doudoroff pathway where 6-P-gluconate is dehydrated and then cleaved into pyruvate and glyceraldehyde-3P.

Pentose phosphate pathway, non-oxidative phase, fructose-6P => ribose-5P (module M00007, complete in this genome):
(1) D-Fructose 6-phosphate + D-Glyceraldehyde 3-phosphate <=> D-Erythrose 4-phosphate + D-Xylulose 5-phosphate (R01067, EC 2.2.1.1). Catalysed by transketolase: MDS_0492, MDS_1706, MDS_1707.
(2) D-Erythrose 4-phosphate + D-Fructose 6-phosphate <=> Sedoheptulose 7-phosphate + D-Glyceraldehyde 3-phosphate. Sedoheptulose 7-phosphate + D-Glyceraldehyde 3-phosphate <=> D-Erythrose 4-phosphate + D-Fructose 6-phosphate (R08575, EC 2.2.1.2). Catalysed by transaldolase: MDS_2966.
(3) Sedoheptulose 7-phosphate + D-Glyceraldehyde 3-phosphate <=> D-Ribose 5-phosphate + D-Xylulose 5-phosphate (R01641, EC 2.2.1.1). Catalysed by transketolase: MDS_0492, MDS_1706, MDS_1707.
(4) D-Xylulose 5-phosphate <=> D-Ribulose 5-phosphate. D-Ribulose 5-phosphate <=> D-Xylulose 5-phosphate (R01529, EC 5.1.3.1). Catalysed by ribulose-phosphate 3-epimerase: MDS_4333.
(5) D-Ribulose 5-phosphate <=> D-Ribose 5-phosphate. D-Ribose 5-phosphate <=> D-Ribulose 5-phosphate (R01056, EC 5.3.1.6). Catalysed by ribose 5-phosphate isomerase A: MDS_4554.

Entner-Doudoroff pathway, glucose-6P => glyceraldehyde-3P + pyruvate (module M00008, complete in this genome):
(1) beta-D-Glucose 6-phosphate => D-Glucono-1,5-lactone 6-phosphate. beta-D-Glucose 6-phosphate + NADP+ <=> D-Glucono-1,5-lactone 6-phosphate + NADPH + H+ (R02736, EC 1.1.1.363, 1.1.1.49). Catalysed by glucose-6-phosphate 1-dehydrogenase: MDS_3422, MDS_4830.
(2) D-Glucono-1,5-lactone 6-phosphate => 6-Phospho-D-gluconate. D-Glucono-1,5-lactone 6-phosphate + H2O <=> 6-Phospho-D-gluconate (R02035, EC 3.1.1.31). Catalysed by 6-phosphogluconolactonase: MDS_3421.
(3) 6-Phospho-D-gluconate => 2-Dehydro-3-deoxy-6-phospho-D-gluconate. 6-Phospho-D-gluconate <=> 2-Dehydro-3-deoxy-6-phospho-D-gluconate + H2O (R02036, EC 4.2.1.12). Catalysed by phosphogluconate dehydratase: MDS_1342.
(4) 2-Dehydro-3-deoxy-6-phospho-D-gluconate <=> D-Glyceraldehyde 3-phosphate + Pyruvate (R05605, EC 4.1.2.14). Catalysed by 2-dehydro-3-deoxyphosphogluconate aldolase / (4S)-4-hydroxy-2-oxoglutarate aldolase: MDS_3420.

Pentose phosphate pathway (Pentose phosphate cycle) (module M00004, partly present):
(1) beta-D-Glucose 6-phosphate => D-Glucono-1,5-lactone 6-phosphate. Reaction R02736 (MDS_3422, MDS_4830), as in step 1 of module M00008. Alternatively: beta-D-Glucose 6-phosphate + NAD+ <=> D-Glucono-1,5-lactone 6-phosphate + NADH + H+ (R10907, EC 1.1.1.363). Catalysed by glucose-6-phosphate 1-dehydrogenase: MDS_3422, MDS_4830.
(2) D-Glucono-1,5-lactone 6-phosphate => 6-Phospho-D-gluconate. Reaction R02035 (MDS_3421), as in step 2 of module M00008.
(3) 6-Phospho-D-gluconate => D-Ribulose 5-phosphate. Reaction R01528 or R10221. No gene is listed for this step.
(4) D-Ribulose 5-phosphate <=> D-Xylulose 5-phosphate. Reaction R01529 (MDS_4333), as in step 4 of module M00007.
(5) From the product of step 3: D-Ribulose 5-phosphate <=> D-Ribose 5-phosphate. Reaction R01056 (MDS_4554), as in step 5 of module M00007.
(6) D-Ribose 5-phosphate + D-Xylulose 5-phosphate <=> Sedoheptulose 7-phosphate + D-Glyceraldehyde 3-phosphate. Reaction R01641 (MDS_0492, MDS_1706, MDS_1707), as in step 3 of module M00007.
(7) Sedoheptulose 7-phosphate + D-Glyceraldehyde 3-phosphate <=> D-Erythrose 4-phosphate + D-Fructose 6-phosphate. Reaction R08575 (MDS_2966), as in step 2 of module M00007.
(8) D-Erythrose 4-phosphate + D-Xylulose 5-phosphate <=> D-Fructose 6-phosphate + D-Glyceraldehyde 3-phosphate. Reaction R01067 (MDS_0492, MDS_1706, MDS_1707), as in step 1 of module M00007.
(9) D-Fructose 6-phosphate <=> alpha-D-Glucose 6-phosphate. alpha-D-Glucose 6-phosphate <=> D-Fructose 6-phosphate (R13199, EC 5.3.1.9). Catalysed by glucose-6-phosphate isomerase: MDS_3898.
(10) alpha-D-Glucose 6-phosphate <=> beta-D-Glucose 6-phosphate (R02739, EC 5.3.1.9). Catalysed by glucose-6-phosphate isomerase: MDS_3898.

Further reactions:
D-Fructose 1,6-bisphosphate <=> D-Glyceraldehyde 3-phosphate. D-Fructose 1,6-bisphosphate <=> Glycerone phosphate + D-Glyceraldehyde 3-phosphate (R01068, EC 4.1.2.13). Catalysed by fructose-bisphosphate aldolase, class II: MDS_0497.
D-Ribose 5-phosphate <=> 5-Phospho-alpha-D-ribose 1-diphosphate. ATP + D-Ribose 5-phosphate <=> AMP + 5-Phospho-alpha-D-ribose 1-diphosphate (R01049, EC 2.7.6.1). Catalysed by ribose-phosphate pyrophosphokinase: MDS_1114.
D-Fructose 1,6-bisphosphate => D-Fructose 6-phosphate. D-Fructose 1,6-bisphosphate + H2O <=> D-Fructose 6-phosphate + Orthophosphate (R00762, EC 3.1.3.11). Catalysed by fructose-1,6-bisphosphatase I: MDS_0546.
alpha-D-Glucose 6-phosphate <=> beta-D-Fructose 6-phosphate (R02740, EC 5.3.1.9). Catalysed by glucose-6-phosphate isomerase: MDS_3898.
D-Gluconic acid => 6-Phospho-D-gluconate. ATP + D-Gluconic acid <=> ADP + 6-Phospho-D-gluconate (R01737, EC 2.7.1.12). Catalysed by gluconokinase: MDS_2677.
D-Glycerate => 2-Phospho-D-glycerate. D-Glycerate + ATP <=> 2-Phospho-D-glycerate + ADP (R08572, EC 2.7.1.165). Catalysed by glycerate 2-kinase: MDS_1904.
D-Glucono-1,5-lactone => D-Gluconic acid. D-Glucono-1,5-lactone + H2O <=> D-Gluconic acid (R01519, EC 3.1.1.17). Catalysed by gluconolactonase: MDS_3449.
alpha-D-Ribose 1-phosphate <=> D-Ribose 5-phosphate (R01057, EC 5.4.2.2). Catalysed by phosphomannomutase / phosphoglucomutase: MDS_4709.
2-Amino-2-deoxy-D-gluconate => 2-Dehydro-3-deoxy-D-gluconate. 2-Amino-2-deoxy-D-gluconate <=> 2-Dehydro-3-deoxy-D-gluconate + Ammonia (R01544, EC 4.3.1.9). Catalysed by glucosaminate ammonia-lyase: MDS_1066.
D-Glucose => D-Glucono-1,5-lactone. D-Glucose + Ubiquinone <=> D-Glucono-1,5-lactone + Ubiquinol (R06620, EC 1.1.5.2). Catalysed by quinoprotein glucose dehydrogenase: MDS_0905.
D-Ribose 1,5-bisphosphate => 5-Phospho-alpha-D-ribose 1-diphosphate. D-Ribose 1,5-bisphosphate + ATP <=> 5-Phospho-alpha-D-ribose 1-diphosphate + ADP (R06836, EC 2.7.4.23). Catalysed by ribose 1,5-bisphosphokinase: MDS_1778.

Modules complete in this genome:
PRPP biosynthesis, ribose-5P => PRPP (M00005)
Pentose phosphate pathway, non-oxidative phase, fructose-6P => ribose-5P (M00007)
Entner-Doudoroff pathway, glucose-6P => glyceraldehyde-3P + pyruvate (M00008)
